A KEGG organism pathway
Organism: Bifidobacterium longum DJO10A (Prokaryotes > Bacteria > Actinomycetota > Bifidobacterium)
Derived from the reference map by orthology, which does not show that the pathway is active here.

Reactions
- Succinate <=> Fumarate. Quinone + Succinate <=> Hydroquinone + Fumarate (R02164, EC 1.3.5.1). Catalysed by succinate dehydrogenase flavoprotein subunit: sdhA (BLD_0679); succinate dehydrogenase iron-sulfur subunit: frdB (BLD_0680).
- Pyruvate => Acetyl-CoA. Acetyl-CoA + Formate <=> CoA + Pyruvate (R00212, EC 2.3.1.54). Catalysed by formate C-acetyltransferase: pflD (BLD_0693).
- Pyruvate => (S)-2-Acetolactate. (S)-2-Acetolactate + CO2 <=> 2 Pyruvate (R00226, EC 2.2.1.6). Catalysed by acetolactate synthase I/II/III large subunit: ilvB (BLD_1042); acetolactate synthase I/III small subunit: ilvH (BLD_1043).
- Butanal => Butanoyl-CoA. Butanal + CoA + NAD+ <=> Butanoyl-CoA + NADH + H+ (R01172, EC 1.2.1.10). Catalysed by acetaldehyde dehydrogenase / alcohol dehydrogenase: putA2 (BLD_1704).

Name of this pathway: Butanoate metabolism - Bifidobacterium longum DJO10A
KEGG pathway blj00650
Class: Metabolism > Carbohydrate metabolism
